Metabolic pathways - Streptomonospora litoralis (part 2 of 8)
KEGG pathway strr01100
Organism: Streptomonospora litoralis (Prokaryotes > Bacteria > Actinomycetota > Streptomonospora)
The steps and any description are KEGG's general ones. This genome's genes are matched to them by orthology.

C5 isoprenoid biosynthesis, non-mevalonate pathway (module M00096, complete in this genome)
8. Isopentenyl diphosphate <=> Dimethylallyl diphosphate (R01123, EC 5.3.3.2). Catalysed by isopentenyl-diphosphate Delta-isomerase: idi (EKD16_08480).

Heme biosynthesis, bacteria, glutamyl-tRNA => coproporphyrin III => heme (module M00926, complete in this genome)
1. L-Glutamyl-tRNA(Glu) <=> (S)-4-Amino-5-oxopentanoate. L-Glutamyl-tRNA(Glu) + NADPH + H+ <=> (S)-4-Amino-5-oxopentanoate + tRNA(Glu) + NADP+ (R04109, EC 1.2.1.70). Catalysed by glutamyl-tRNA reductase: hemA (EKD16_01645).
2. (S)-4-Amino-5-oxopentanoate <=> 5-Aminolevulinate. 5-Aminolevulinate <=> (S)-4-Amino-5-oxopentanoate (R02272, EC 5.4.3.8). Catalysed by glutamate-1-semialdehyde 2,1-aminomutase: hemL (EKD16_01725).
3. 5-Aminolevulinate <=> Porphobilinogen. 2 5-Aminolevulinate <=> Porphobilinogen + 2 H2O (R00036, EC 4.2.1.24). Catalysed by porphobilinogen synthase: hemB1 (EKD16_01660), hemB2 (EKD16_25150).
4. Porphobilinogen <=> Hydroxymethylbilane. 4 Porphobilinogen + H2O <=> Hydroxymethylbilane + 4 Ammonia (R00084, EC 2.5.1.61). Catalysed by hydroxymethylbilane synthase: hemC1 (EKD16_01650), hemC2 (EKD16_25155).
5. Hydroxymethylbilane <=> Uroporphyrinogen III. Hydroxymethylbilane <=> Uroporphyrinogen III + H2O (R03165, EC 4.2.1.75). Catalysed by uroporphyrinogen-III synthase: EKD16_12565; uroporphyrinogen III methyltransferase / synthase: nasF (EKD16_01655).
6. Uroporphyrinogen III <=> Coproporphyrinogen III. Uroporphyrinogen III <=> Coproporphyrinogen III + 4 CO2 (R03197, EC 4.1.1.37). Catalysed by uroporphyrinogen decarboxylase: hemE (EKD16_14590).
7. Coproporphyrinogen III <=> Coproporphyrin III. Coproporphyrinogen III + 3 Oxygen <=> Coproporphyrin III + 3 Hydrogen peroxide (R04178, EC 1.3.3.15). Catalysed by protoporphyrinogen/coproporphyrinogen III oxidase: hemY (EKD16_14580), crtN (EKD16_18815).
8. Coproporphyrin III <=> Fe-coproporphyrin III. Fe-coproporphyrin III + 2 H+ <=> Coproporphyrin III + Fe2+ (R11329, EC 4.99.1.9). Catalysed by protoporphyrin/coproporphyrin ferrochelatase: hemH (EKD16_14820).
9. Fe-coproporphyrin III <=> Heme. Fe-coproporphyrin III + 2 Hydrogen peroxide <=> Heme + 2 CO2 + 4 H2O (R11522, EC 1.3.98.5). Catalysed by hydrogen peroxide-dependent heme synthase: EKD16_14575.

Deoxyribonucleotide biosynthesis, ADP/GDP/CDP/UDP => dATP/dGTP/dCTP/dUTP (module M00053, complete in this genome)
1. ADP <=> dADP. dADP + Thioredoxin disulfide + H2O <=> Thioredoxin + ADP (R02017, EC 1.17.4.1). Catalysed by ribonucleoside-diphosphate reductase alpha chain: nrdJ (EKD16_17610); ribonucleoside-diphosphate reductase beta chain: nrdB (EKD16_02220).
2. dADP <=> dATP. ATP + dADP <=> ADP + dATP (R01137, EC 2.7.4.6). Catalysed by nucleoside-diphosphate kinase: ndk (EKD16_17885).
3. New starting compound: GDP <=> dGDP. dGDP + Thioredoxin disulfide + H2O <=> GDP + Thioredoxin (R02019, EC 1.17.4.1). Catalysed by ribonucleoside-diphosphate reductase alpha chain: nrdJ; ribonucleoside-diphosphate reductase beta chain: nrdB.
4. dGDP <=> dGTP. ATP + dGDP <=> ADP + dGTP (R01857, EC 2.7.4.6). Catalysed by nucleoside-diphosphate kinase: ndk.
5. New starting compound: CDP <=> dCDP. dCDP + Thioredoxin disulfide + H2O <=> Thioredoxin + CDP (R02024, EC 1.17.4.1). Catalysed by ribonucleoside-diphosphate reductase alpha chain: nrdJ; ribonucleoside-diphosphate reductase beta chain: nrdB.
6. dCDP <=> dCTP. ATP + dCDP <=> ADP + dCTP (R02326, EC 2.7.4.6). Catalysed by nucleoside-diphosphate kinase: ndk.
7. New starting compound: UDP <=> dUDP. dUDP + Thioredoxin disulfide + H2O <=> Thioredoxin + UDP (R02018, EC 1.17.4.1). Catalysed by ribonucleoside-diphosphate reductase alpha chain: nrdJ; ribonucleoside-diphosphate reductase beta chain: nrdB.
8. dUDP <=> dUTP. ATP + dUDP <=> ADP + dUTP (R02331, EC 2.7.4.6). Catalysed by nucleoside-diphosphate kinase: ndk.

Siroheme biosynthesis, glutamyl-tRNA => siroheme (module M00846, complete in this genome)
1. L-Glutamyl-tRNA(Glu) <=> (S)-4-Amino-5-oxopentanoate. Reaction R04109 (hemA), as in step 1 of module M00926.
2. (S)-4-Amino-5-oxopentanoate <=> 5-Aminolevulinate. Reaction R02272 (hemL), as in step 2 of module M00926.
3. 5-Aminolevulinate <=> Porphobilinogen. Reaction R00036 (hemB1, hemB2), as in step 3 of module M00926.
4. Porphobilinogen <=> Hydroxymethylbilane. Reaction R00084 (hemC1, hemC2), as in step 4 of module M00926.
5. Hydroxymethylbilane <=> Uroporphyrinogen III. Reaction R03165 (EKD16_12565, nasF), as in step 5 of module M00926.
6. Uroporphyrinogen III <=> Precorrin 2. 2 S-Adenosyl-L-methionine + Uroporphyrinogen III <=> 2 S-Adenosyl-L-homocysteine + Precorrin 2 (R03194, EC 2.1.1.107). Catalysed by uroporphyrin-III C-methyltransferase / precorrin-2 dehydrogenase / sirohydrochlorin ferrochelatase: cysG (EKD16_18130); uroporphyrinogen III methyltransferase / synthase: nasF.
7. Precorrin 2 <=> Sirohydrochlorin. Precorrin 2 + NAD+ <=> Sirohydrochlorin + NADH + H+ (R03947, EC 1.3.1.76). Catalysed by uroporphyrin-III C-methyltransferase / precorrin-2 dehydrogenase / sirohydrochlorin ferrochelatase: cysG.
8. Sirohydrochlorin <=> Siroheme. Siroheme + 2 H+ <=> Fe2+ + Sirohydrochlorin (R02864, EC 4.99.1.4). Catalysed by uroporphyrin-III C-methyltransferase / precorrin-2 dehydrogenase / sirohydrochlorin ferrochelatase: cysG.

UDP-MurNAc biosynthesis, Fru-6P => UDP-MurNAc (module M00995, complete in this genome)
1. D-Fructose 6-phosphate <=> D-Glucosamine 6-phosphate. L-Glutamine + D-Fructose 6-phosphate <=> L-Glutamate + D-Glucosamine 6-phosphate (R00768, EC 2.6.1.16). Catalysed by glutamine---fructose-6-phosphate transaminase (isomerizing): glmS1 (EKD16_04755), glmS2 (EKD16_20830).
2. D-Glucosamine 6-phosphate <=> alpha-D-Glucosamine 1-phosphate. alpha-D-Glucosamine 1-phosphate <=> D-Glucosamine 6-phosphate (R02060, EC 5.4.2.10). Catalysed by phosphoglucosamine mutase: glmM (EKD16_20855).
3. alpha-D-Glucosamine 1-phosphate <=> N-Acetyl-alpha-D-glucosamine 1-phosphate. Acetyl-CoA + alpha-D-Glucosamine 1-phosphate <=> CoA + N-Acetyl-alpha-D-glucosamine 1-phosphate (R05332, EC 2.3.1.157). Catalysed by bifunctional UDP-N-acetylglucosamine pyrophosphorylase / glucosamine-1-phosphate N-acetyltransferase: glmU (EKD16_20350).
4. N-Acetyl-alpha-D-glucosamine 1-phosphate <=> UDP-N-acetyl-alpha-D-glucosamine. UTP + N-Acetyl-alpha-D-glucosamine 1-phosphate <=> Diphosphate + UDP-N-acetyl-alpha-D-glucosamine (R00416, EC 2.7.7.23). Catalysed by bifunctional UDP-N-acetylglucosamine pyrophosphorylase / glucosamine-1-phosphate N-acetyltransferase: glmU.
5. UDP-N-acetyl-alpha-D-glucosamine <=> UDP-N-acetyl-3-(1-carboxyvinyl)-D-glucosamine. Phosphoenolpyruvate + UDP-N-acetyl-alpha-D-glucosamine <=> UDP-N-acetyl-3-(1-carboxyvinyl)-D-glucosamine + Orthophosphate (R00660, EC 2.5.1.7). Catalysed by UDP-N-acetylglucosamine 1-carboxyvinyltransferase: murAA (EKD16_23960).
6. UDP-N-acetyl-3-(1-carboxyvinyl)-D-glucosamine <=> UDP-N-acetylmuramate. UDP-N-acetylmuramate + NAD+ <=> UDP-N-acetyl-3-(1-carboxyvinyl)-D-glucosamine + NADH + H+ (R03191, EC 1.3.1.98). Catalysed by UDP-N-acetylmuramate dehydrogenase: murB (EKD16_21130). Alternatively: UDP-N-acetylmuramate + NADP+ <=> UDP-N-acetyl-3-(1-carboxyvinyl)-D-glucosamine + NADPH + H+ (R03192, EC 1.3.1.98). Catalysed by UDP-N-acetylmuramate dehydrogenase: murB.

Tryptophan biosynthesis, chorismate => tryptophan (module M00023, complete in this genome)
1. Chorismate <=> Anthranilate. Chorismate + Ammonia <=> Anthranilate + Pyruvate + H2O (R00985, EC 4.1.3.27). Catalysed by anthranilate synthase: trpE (EKD16_11715). Alternatively: Chorismate + L-Glutamine <=> Anthranilate + Pyruvate + L-Glutamate (R00986, EC 4.1.3.27). Catalysed by anthranilate synthase: trpE.
2. Anthranilate <=> N-(5-Phospho-D-ribosyl)anthranilate. N-(5-Phospho-D-ribosyl)anthranilate + Diphosphate <=> Anthranilate + 5-Phospho-alpha-D-ribose 1-diphosphate (R01073, EC 2.4.2.18). Catalysed by anthranilate phosphoribosyltransferase: trpD1 (EKD16_10005), trpD2 (EKD16_15770).
3. N-(5-Phospho-D-ribosyl)anthranilate <=> 1-(2-Carboxyphenylamino)-1-deoxy-D-ribulose 5-phosphate (R03509, EC 5.3.1.24). Catalysed by phosphoribosylanthranilate isomerase: EKD16_15790; phosphoribosyl isomerase A: priA2.
4. 1-(2-Carboxyphenylamino)-1-deoxy-D-ribulose 5-phosphate <=> Indoleglycerol phosphate. 1-(2-Carboxyphenylamino)-1-deoxy-D-ribulose 5-phosphate <=> Indoleglycerol phosphate + CO2 + H2O (R03508, EC 4.1.1.48). Catalysed by indole-3-glycerol phosphate synthase: trpC1 (EKD16_10790), trpC2 (EKD16_15795).
5. Indoleglycerol phosphate <=> L-Tryptophan. L-Serine + Indoleglycerol phosphate <=> L-Tryptophan + D-Glyceraldehyde 3-phosphate + H2O (R02722, EC 4.2.1.20). Catalysed by tryptophan synthase alpha chain: trpA1 (EKD16_10800), trpA2 (EKD16_15775); tryptophan synthase beta chain: trpB (EKD16_10795).

Glyoxylate cycle (module M00012, complete in this genome)
1. Acetyl-CoA + Oxaloacetate <=> Citrate. Reaction R00351 (citA, gltA1, gltA2), as in step 1 of module M00009.
2. Citrate <=> cis-Aconitate. Reaction R01325 (acnA, dmdA), as in step 2 of module M00009.
3. cis-Aconitate <=> Isocitrate. Reaction R01900 (acnA, dmdA), as in step 2 of module M00009.
4. Isocitrate <=> Glyoxylate. Isocitrate <=> Succinate + Glyoxylate (R00479, EC 4.1.3.1). Catalysed by isocitrate/methylisocitrate lyase: icl (EKD16_11645).
5. Acetyl-CoA + Glyoxylate <=> (S)-Malate. (S)-Malate + CoA <=> Acetyl-CoA + H2O + Glyoxylate (R00472, EC 2.3.3.9). Catalysed by malate synthase: aceB (EKD16_07475).
6. (S)-Malate <=> Oxaloacetate. Reaction R00342 (mdh), as in step 10 of module M00009.

Threonine biosynthesis, aspartate => homoserine => threonine (module M00018, complete in this genome)
1. L-Aspartate <=> 4-Phospho-L-aspartate. Reaction R00480 (ask), as in step 1 of module M00016.
2. 4-Phospho-L-aspartate <=> L-Aspartate 4-semialdehyde. Reaction R02291 (asd), as in step 2 of module M00016.
3. L-Aspartate 4-semialdehyde <=> L-Homoserine. L-Homoserine + NAD+ <=> L-Aspartate 4-semialdehyde + NADH + H+ (R01773, EC 1.1.1.3). Catalysed by homoserine dehydrogenase: hom (EKD16_05200). Alternatively: L-Homoserine + NADP+ <=> L-Aspartate 4-semialdehyde + NADPH + H+ (R01775, EC 1.1.1.3). Catalysed by homoserine dehydrogenase: hom.
4. L-Homoserine <=> O-Phospho-L-homoserine. ATP + L-Homoserine <=> ADP + O-Phospho-L-homoserine (R01771, EC 2.7.1.39). Catalysed by homoserine kinase: thrB (EKD16_05210).
5. O-Phospho-L-homoserine <=> L-Threonine. O-Phospho-L-homoserine + H2O <=> L-Threonine + Orthophosphate (R01466, EC 4.2.3.1). Catalysed by threonine synthase: thrC1 (EKD16_02180), thrC2 (EKD16_05205).

Lycopene biosynthesis, geranylgeranyl-PP => lycopene (module M00097, complete in this genome)
1. Geranylgeranyl diphosphate <=> Prephytoene diphosphate. 2 Geranylgeranyl diphosphate <=> Diphosphate + Prephytoene diphosphate (R02065, EC 2.5.1.32). Catalysed by 15-cis-phytoene synthase: crtB (EKD16_08495).
2. Prephytoene diphosphate <=> 15-cis-Phytoene. Prephytoene diphosphate <=> Diphosphate + 15-cis-Phytoene (R04218, EC 2.5.1.32). Catalysed by 15-cis-phytoene synthase: crtB.
3. 15-cis-Phytoene <=> 15,9'-dicis-Phytofluene. Reaction R09653. No gene is listed for this step.
4. 15,9'-dicis-Phytofluene <=> 9,15,9'-tricis-zeta-Carotene. Reaction R09654. No gene is listed for this step.
5. 9,15,9'-tricis-zeta-Carotene <=> 9,9'-dicis-zeta-Carotene. Reaction R09655. No gene is listed for this step.
6. 9,9'-dicis-zeta-Carotene <=> 7,9,9'-tricis-Neurosporene. Reaction R09656. No gene is listed for this step.
7. 7,9,9'-tricis-Neurosporene <=> 7,9,7',9'-tetracis-Lycopene. Reaction R09658. No gene is listed for this step.
8. 7,9,7',9'-tetracis-Lycopene <=> Lycopene. Reaction R07512. No gene is listed for this step.
9. From the product of step 2: 15-cis-Phytoene <=> all-trans-Phytofluene. 15-cis-Phytoene + Acceptor <=> all-trans-Phytofluene + Reduced acceptor (R09692, EC 1.3.99.28, 1.3.99.29, 1.3.99.31). Catalysed by phytoene desaturase: carA1 (EKD16_08490).
10. all-trans-Phytofluene <=> all-trans-zeta-Carotene. all-trans-Phytofluene + Acceptor <=> all-trans-zeta-Carotene + Reduced acceptor (R04787, EC 1.3.99.28, 1.3.99.29, 1.3.99.31). Catalysed by phytoene desaturase: carA1.
11. all-trans-zeta-Carotene <=> all-trans-Neurosporene. all-trans-zeta-Carotene + Reduced acceptor + Oxygen <=> all-trans-Neurosporene + 2 H2O + Acceptor (R04798, EC 1.3.99.26, 1.3.99.28, 1.3.99.31). Catalysed by phytoene desaturase: carA1.
12. all-trans-Neurosporene <=> Lycopene. all-trans-Neurosporene + Reduced acceptor + Oxygen <=> Lycopene + Acceptor + 2 H2O (R04800, EC 1.3.99.26, 1.3.99.31). Catalysed by phytoene desaturase: carA1.

Pyrimidine deoxyribonucleotide biosynthesis, UDP => dTTP (module M00938, complete in this genome)
1. UDP <=> dUDP. Reaction R02018 (nrdJ, nrdB), as in step 7 of module M00053.
2. dUDP <=> dUTP. Reaction R02331 (ndk), as in step 8 of module M00053.
3. dUTP <=> dUMP. dUTP + H2O <=> dUMP + Diphosphate (R02100, EC 3.6.1.23). Catalysed by dUTP diphosphatase: dut (EKD16_14770).
4. dUMP <=> dTMP. 5,10-Methylenetetrahydrofolate + dUMP + NADPH + H+ <=> Tetrahydrofolate + dTMP + NADP+ (R06613, EC 2.1.1.148). Catalysed by thymidylate synthase (FAD): thyX (EKD16_11730).
5. dTMP <=> dTDP. ATP + dTMP <=> ADP + dTDP (R02094, EC 2.7.4.9). Catalysed by dTMP kinase: tmk (EKD16_21735).
6. dTDP <=> dTTP. ATP + dTDP <=> ADP + dTTP (R02093, EC 2.7.4.6). Catalysed by nucleoside-diphosphate kinase: ndk.

Adenine ribonucleotide degradation, AMP => Urate (module M00958, complete in this genome)
1. AMP <=> IMP. Reaction R00181. No gene is listed for this step.
2. IMP <=> Inosine. IMP + H2O <=> Inosine + Orthophosphate (R01126, EC 3.1.3.5). Catalysed by 5'-nucleotidase: nagD (EKD16_12000).
3. From the substrate of step 1: AMP <=> Adenosine. AMP + H2O <=> Adenosine + Orthophosphate (R00183, EC 3.1.3.5). Catalysed by 5'-nucleotidase: nagD.
4. Adenosine <=> Inosine. Adenosine + H2O <=> Inosine + Ammonia (R01560, EC 3.5.4.4). Catalysed by adenosine deaminase: EKD16_03095, EKD16_13040, EKD16_19785, EKD16_21120; purine-nucleoside/S-methyl-5'-thioadenosine phosphorylase / adenosine deaminase: yfiH (EKD16_10550).
5. Inosine <=> Hypoxanthine. Inosine + Orthophosphate <=> Hypoxanthine + alpha-D-Ribose 1-phosphate (R01863, EC 2.4.2.1). Catalysed by purine-nucleoside phosphorylase: punA1 (EKD16_03105), punA2 (EKD16_07135); purine-nucleoside/S-methyl-5'-thioadenosine phosphorylase / adenosine deaminase: yfiH.
6. Hypoxanthine <=> Xanthine. Hypoxanthine + NAD+ + H2O <=> Xanthine + NADH + H+ (R01768, EC 1.17.1.4). Catalysed by xanthine dehydrogenase YagR molybdenum-binding subunit: xdhA (EKD16_12550); xanthine dehydrogenase YagS FAD-binding subunit: hcrB1 (EKD16_12545), hcrB2 (EKD16_13780); xanthine dehydrogenase YagT iron-sulfur-binding subunit: cutS2 (EKD16_12540).
7. Xanthine <=> Urate. Xanthine + NAD+ + H2O <=> Urate + NADH + H+ (R02103, EC 1.17.1.4). Catalysed by xanthine dehydrogenase YagR molybdenum-binding subunit: xdhA; xanthine dehydrogenase YagS FAD-binding subunit: hcrB1, hcrB2; xanthine dehydrogenase YagT iron-sulfur-binding subunit: cutS2.

Ornithine biosynthesis, glutamate => ornithine (module M00028, complete in this genome)
1. L-Glutamate <=> N-Acetyl-L-glutamate. Acetyl-CoA + L-Glutamate <=> CoA + N-Acetyl-L-glutamate (R00259, EC 2.3.1.1). Catalysed by amino-acid N-acetyltransferase: argA (EKD16_21565); glutamate N-acetyltransferase / amino-acid N-acetyltransferase: argJ (EKD16_16575); N-acetylglutamate synthase: mshD3 (EKD16_07495), mshD4 (EKD16_17510).
2. N-Acetyl-L-glutamate <=> N-Acetyl-L-glutamate 5-phosphate. ATP + N-Acetyl-L-glutamate <=> ADP + N-Acetyl-L-glutamate 5-phosphate (R02649, EC 2.7.2.8). Catalysed by acetylglutamate kinase: argB (EKD16_16570).
3. N-Acetyl-L-glutamate 5-phosphate <=> N-Acetyl-L-glutamate 5-semialdehyde. N-Acetyl-L-glutamate 5-semialdehyde + Orthophosphate + NADP+ <=> N-Acetyl-L-glutamate 5-phosphate + NADPH + H+ (R03443, EC 1.2.1.38). Catalysed by N-acetyl-gamma-glutamyl-phosphate reductase: argC (EKD16_16580).
4. N-Acetyl-L-glutamate 5-semialdehyde <=> N-Acetylornithine. N-Acetylornithine + 2-Oxoglutarate <=> N-Acetyl-L-glutamate 5-semialdehyde + L-Glutamate (R02283, EC 2.6.1.11). Catalysed by acetylornithine/N-succinyldiaminopimelate aminotransferase: argD1.
5. N-Acetylornithine <=> L-Ornithine. N-Acetylornithine + L-Glutamate <=> L-Ornithine + N-Acetyl-L-glutamate (R02282, EC 2.3.1.35). Catalysed by glutamate N-acetyltransferase / amino-acid N-acetyltransferase: argJ.

Guanine ribonucleotide biosynthesis, IMP => GDP,GTP (module M00050, complete in this genome)
1. IMP <=> Xanthosine 5'-phosphate. IMP + NAD+ + H2O <=> Xanthosine 5'-phosphate + NADH + H+ (R01130, EC 1.1.1.205). Catalysed by IMP dehydrogenase: guaB1 (EKD16_02730), EKD16_02735.
2. Xanthosine 5'-phosphate <=> GMP. ATP + Xanthosine 5'-phosphate + Ammonia <=> AMP + Diphosphate + GMP (R01230, EC 6.3.5.2). Catalysed by GMP synthase (glutamine-hydrolysing): guaA (EKD16_02905). Alternatively: ATP + Xanthosine 5'-phosphate + L-Glutamine + H2O <=> AMP + Diphosphate + GMP + L-Glutamate (R01231, EC 6.3.5.2). Catalysed by GMP synthase (glutamine-hydrolysing): guaA.
3. GMP <=> GDP. ATP + GMP <=> ADP + GDP (R00332, EC 2.7.4.8). Catalysed by guanylate kinase: gmk (EKD16_10260).
4. GDP <=> GTP. ATP + GDP <=> ADP + GTP (R00330, EC 2.7.4.6). Catalysed by nucleoside-diphosphate kinase: ndk.

Pyrimidine ribonucleotide biosynthesis, UMP => UDP/UTP,CDP/CTP (module M00052, complete in this genome)
1. UMP <=> UDP. ATP + UMP <=> ADP + UDP (R00158, EC 2.7.4.22). Catalysed by uridylate kinase: pyrH (EKD16_19480).
2. UDP <=> UTP. ATP + UDP <=> ADP + UTP (R00156, EC 2.7.4.6). Catalysed by nucleoside-diphosphate kinase: ndk.
3. UTP <=> CTP. ATP + UTP + Ammonia <=> ADP + Orthophosphate + CTP (R00571, EC 6.3.4.2). Catalysed by CTP synthase: pyrG (EKD16_11080). Alternatively: ATP + UTP + L-Glutamine + H2O <=> ADP + Orthophosphate + CTP + L-Glutamate (R00573, EC 6.3.4.2). Catalysed by CTP synthase: pyrG.
4. CTP <=> CDP. ATP + CDP <=> ADP + CTP (R00570, EC 2.7.4.6). Catalysed by nucleoside-diphosphate kinase: ndk.

Ectoine biosynthesis, aspartate => ectoine (module M00033, complete in this genome)
1. L-Aspartate <=> 4-Phospho-L-aspartate. Reaction R00480 (ask), as in step 1 of module M00016.
2. 4-Phospho-L-aspartate <=> L-Aspartate 4-semialdehyde. Reaction R02291 (asd), as in step 2 of module M00016.
3. L-Aspartate 4-semialdehyde <=> L-2,4-Diaminobutanoate. L-Glutamate + L-Aspartate 4-semialdehyde <=> 2-Oxoglutarate + L-2,4-Diaminobutanoate (R06977, EC 2.6.1.76). Catalysed by diaminobutyrate-2-oxoglutarate transaminase: ectB (EKD16_02605).
4. L-2,4-Diaminobutanoate <=> N(gamma)-Acetyldiaminobutyrate. L-2,4-Diaminobutanoate + Acetyl-CoA <=> N(gamma)-Acetyldiaminobutyrate + CoA (R06978, EC 2.3.1.178). Catalysed by L-2,4-diaminobutyric acid acetyltransferase: ectA (EKD16_02600).
5. N(gamma)-Acetyldiaminobutyrate <=> Ectoine. N(gamma)-Acetyldiaminobutyrate <=> H2O + Ectoine (R06979, EC 4.2.1.108). Catalysed by L-ectoine synthase: ectC1 (EKD16_02610), ectC2 (EKD16_15780).

NAD biosynthesis, aspartate => quinolinate => NAD (module M00115, complete in this genome)
1. L-Aspartate <=> Iminoaspartate. L-Aspartate + Oxygen <=> Iminoaspartate + Hydrogen peroxide (R00481, EC 1.4.3.16). Catalysed by L-aspartate oxidase: nadB (EKD16_21585).
2. Iminoaspartate <=> Quinolinate. Quinolinate + 2 H2O + Orthophosphate <=> Iminoaspartate + Glycerone phosphate (R04292, EC 2.5.1.72). Catalysed by quinolinate synthase: nadA (EKD16_05610).
3. Quinolinate <=> Nicotinate D-ribonucleotide. Nicotinate D-ribonucleotide + Diphosphate + CO2 <=> Quinolinate + 5-Phospho-alpha-D-ribose 1-diphosphate (R03348, EC 2.4.2.19). Catalysed by nicotinate-nucleotide pyrophosphorylase (carboxylating): nadB.
4. Nicotinate D-ribonucleotide <=> Deamino-NAD+. ATP + Nicotinate D-ribonucleotide <=> Diphosphate + Deamino-NAD+ (R03005, EC 2.7.7.18). Catalysed by nicotinate-nucleotide adenylyltransferase: nadD (EKD16_17805).
5. Deamino-NAD+ <=> NAD+. ATP + Deamino-NAD+ + L-Glutamine + H2O <=> AMP + Diphosphate + NAD+ + L-Glutamate (R00257, EC 6.3.5.1). Catalysed by NAD+ synthase (glutamine-hydrolysing): nadE (EKD16_09795).

Pantothenate biosynthesis, valine/L-aspartate => pantothenate (module M00119, complete in this genome)
1. L-Valine <=> 3-Methyl-2-oxobutanoic acid. Reaction R01214 (ilvE1, ilvE2), as in step 5 of module M00019.
2. 3-Methyl-2-oxobutanoic acid <=> 2-Dehydropantoate. 5,10-Methylenetetrahydrofolate + 3-Methyl-2-oxobutanoic acid + H2O <=> Tetrahydrofolate + 2-Dehydropantoate (R01226, EC 2.1.2.11). Catalysed by 3-methyl-2-oxobutanoate hydroxymethyltransferase: panB (EKD16_09780).
3. 2-Dehydropantoate <=> (R)-Pantoate. (R)-Pantoate + NADP+ <=> 2-Dehydropantoate + NADPH + H+ (R02472, EC 1.1.1.169). Catalysed by 2-dehydropantoate 2-reductase: EKD16_12220, EKD16_13900.
4. New starting compound: L-Aspartate <=> beta-Alanine. L-Aspartate <=> beta-Alanine + CO2 (R00489, EC 4.1.1.11). Catalysed by aspartate 1-decarboxylase: panD (EKD16_14300).
5. (R)-Pantoate + beta-Alanine <=> Pantothenate. ATP + (R)-Pantoate + beta-Alanine <=> AMP + Diphosphate + Pantothenate (R02473, EC 6.3.2.1). Catalysed by pantoate--beta-alanine ligase: panC (EKD16_21590).

Coenzyme A biosynthesis, pantothenate => CoA (module M00120, complete in this genome)
1. Pantothenate <=> D-4'-Phosphopantothenate. ATP + Pantothenate <=> ADP + D-4'-Phosphopantothenate (R03018, EC 2.7.1.33). Catalysed by type I pantothenate kinase: coaA (EKD16_20820); type III pantothenate kinase: coaX (EKD16_21580).
2. D-4'-Phosphopantothenate <=> (R)-4'-Phosphopantothenoyl-L-cysteine. CTP + D-4'-Phosphopantothenate + L-Cysteine <=> CMP + Diphosphate + (R)-4'-Phosphopantothenoyl-L-cysteine (R04231, EC 6.3.2.5). Catalysed by phosphopantothenoylcysteine decarboxylase / phosphopantothenate---cysteine ligase: coaBC (EKD16_10270).
3. (R)-4'-Phosphopantothenoyl-L-cysteine <=> Pantetheine 4'-phosphate. (R)-4'-Phosphopantothenoyl-L-cysteine <=> Pantetheine 4'-phosphate + CO2 (R03269, EC 4.1.1.36). Catalysed by phosphopantothenoylcysteine decarboxylase / phosphopantothenate---cysteine ligase: coaBC.
4. Pantetheine 4'-phosphate <=> Dephospho-CoA. ATP + Pantetheine 4'-phosphate <=> Diphosphate + Dephospho-CoA (R03035, EC 2.7.7.3). Catalysed by pantetheine-phosphate adenylyltransferase: coaD (EKD16_19645).
5. Dephospho-CoA <=> CoA. ATP + Dephospho-CoA <=> ADP + CoA (R00130, EC 2.7.1.24). Catalysed by dephospho-CoA kinase: coaE (EKD16_10965).

Biotin biosynthesis, pimeloyl-ACP/CoA => biotin (module M00123, complete in this genome)
1. Pimeloyl-[acyl-carrier protein] <=> 8-Amino-7-oxononanoate. Pimeloyl-[acyl-carrier protein] + L-Alanine <=> 8-Amino-7-oxononanoate + Acyl-carrier protein + CO2 (R10124, EC 2.3.1.47). Catalysed by 8-amino-7-oxononanoate synthase: bioF1 (EKD16_07050), bioF2 (EKD16_15745).
2. New starting compound: Pimeloyl-CoA <=> 8-Amino-7-oxononanoate. Pimeloyl-CoA + L-Alanine <=> 8-Amino-7-oxononanoate + CoA + CO2 (R03210, EC 2.3.1.47). Catalysed by 8-amino-7-oxononanoate synthase: bioF1, bioF2.
3. 8-Amino-7-oxononanoate <=> 7,8-Diaminononanoate. S-Adenosyl-L-methionine + 8-Amino-7-oxononanoate <=> S-Adenosyl-4-methylthio-2-oxobutanoate + 7,8-Diaminononanoate (R03231, EC 2.6.1.62). Catalysed by adenosylmethionine---8-amino-7-oxononanoate aminotransferase: bioA (EKD16_07055).
4. 7,8-Diaminononanoate <=> Dethiobiotin. ATP + 7,8-Diaminononanoate + CO2 <=> ADP + Orthophosphate + Dethiobiotin (R03182, EC 6.3.3.3). Catalysed by dethiobiotin synthetase: bioD (EKD16_07060).
5. Dethiobiotin <=> Biotin. Dethiobiotin + Sulfur donor + 2 S-Adenosyl-L-methionine + 2 e- + 2 H+ <=> Biotin + 2 L-Methionine + 2 5'-Deoxyadenosine (R01078, EC 2.8.1.6). Catalysed by biotin synthase: bioB (EKD16_12420).

Methionine degradation (module M00035, complete in this genome)
1. L-Methionine <=> S-Adenosyl-L-methionine. Orthophosphate + Diphosphate + S-Adenosyl-L-methionine <=> ATP + L-Methionine + H2O (R00177, EC 2.5.1.6). Catalysed by S-adenosylmethionine synthetase: metK (EKD16_10275).
2. S-Adenosyl-L-methionine <=> S-Adenosyl-L-homocysteine. S-Adenosyl-L-methionine + DNA cytosine <=> S-Adenosyl-L-homocysteine + 5-Methylcytosine in DNA (R04858, EC 2.1.1.37). Catalysed by DNA (cytosine-5)-methyltransferase 1: aplIM (EKD16_22690).
3. S-Adenosyl-L-homocysteine <=> L-Homocysteine. S-Adenosyl-L-homocysteine + H2O <=> Adenosine + L-Homocysteine (R00192, EC 3.13.2.1). Catalysed by adenosylhomocysteinase: ahcY1 (EKD16_04660), ahcY2 (EKD16_04665).
4. L-Serine + L-Homocysteine <=> L-Cystathionine. L-Serine + L-Homocysteine <=> L-Cystathionine + H2O (R01290, EC 4.2.1.22). Catalysed by cystathionine beta-synthase: cbs (EKD16_20140).

Adenine ribonucleotide biosynthesis, IMP => ADP,ATP (module M00049, complete in this genome)
1. IMP <=> N6-(1,2-Dicarboxyethyl)-AMP. GTP + IMP + L-Aspartate <=> GDP + Orthophosphate + N6-(1,2-Dicarboxyethyl)-AMP (R01135, EC 6.3.4.4). Catalysed by adenylosuccinate synthase: purA (EKD16_23945).
2. N6-(1,2-Dicarboxyethyl)-AMP <=> AMP. N6-(1,2-Dicarboxyethyl)-AMP <=> Fumarate + AMP (R01083, EC 4.3.2.2). Catalysed by adenylosuccinate lyase: purB.
3. AMP <=> ADP. ATP + AMP <=> 2 ADP (R00127, EC 2.7.4.3). Catalysed by adenylate kinase: adk (EKD16_20925).
4. ADP <=> ATP. ATP + NDP <=> ADP + Nucleoside triphosphate (R00331, EC 2.7.4.6). Catalysed by nucleoside-diphosphate kinase: ndk.

Entner-Doudoroff pathway, glucose-6P => glyceraldehyde-3P + pyruvate (module M00008, complete in this genome)
1. beta-D-Glucose 6-phosphate <=> D-Glucono-1,5-lactone 6-phosphate. Reaction R02736 (zwf), as in step 1 of module M00004.
2. D-Glucono-1,5-lactone 6-phosphate <=> 6-Phospho-D-gluconate. Reaction R02035 (pgl2, pgl1), as in step 2 of module M00004.
3. 6-Phospho-D-gluconate <=> 2-Dehydro-3-deoxy-6-phospho-D-gluconate. 6-Phospho-D-gluconate <=> 2-Dehydro-3-deoxy-6-phospho-D-gluconate + H2O (R02036, EC 4.2.1.12). Catalysed by phosphogluconate dehydratase: edd (EKD16_12460).
4. 2-Dehydro-3-deoxy-6-phospho-D-gluconate <=> D-Glyceraldehyde 3-phosphate + Pyruvate (R05605, EC 4.1.2.14). Catalysed by 2-dehydro-3-deoxyphosphogluconate aldolase / (4S)-4-hydroxy-2-oxoglutarate aldolase: dgoA (EKD16_09465), eda (EKD16_12450).

Glycine cleavage system (module M00621, complete in this genome)
1. Glycine + Lipoylprotein <=> [Protein]-S8-aminomethyldihydrolipoyllysine + CO2 (R03425, EC 1.4.4.2). Catalysed by glycine cleavage system P protein (glycine dehydrogenase): gcvP (EKD16_11810).
2. [Protein]-S8-aminomethyldihydrolipoyllysine + Tetrahydrofolate <=> Dihydrolipoylprotein + 5,10-Methylenetetrahydrofolate + Ammonia (R04125, EC 2.1.2.10). Catalysed by glycine cleavage system T protein (aminomethyltransferase): gcvT (EKD16_19980).
3. Dihydrolipoylprotein <=> Lipoylprotein. Dihydrolipoylprotein + NAD+ <=> Lipoylprotein + NADH + H+ (R03815, EC 1.8.1.4). Catalysed by dihydrolipoyl dehydrogenase: lpd.
4. From the substrate of step 2: Glycine + Tetrahydrofolate <=> Ammonia + 5,10-Methylenetetrahydrofolate. Glycine + Tetrahydrofolate + NAD+ <=> 5,10-Methylenetetrahydrofolate + Ammonia + CO2 + NADH + H+ (R01221, EC 1.4.1.27). Catalysed by glycine cleavage system P protein (glycine dehydrogenase): gcvP; dihydrolipoyl dehydrogenase: lpd; glycine cleavage system T protein (aminomethyltransferase): gcvT; glycine cleavage system H protein: gcvH (EKD16_19985).

Galactose degradation, Leloir pathway, galactose => alpha-D-glucose-1P (module M00632, complete in this genome)
1. D-Galactose <=> alpha-D-Galactose (R10619, EC 5.1.3.3). Catalysed by aldose 1-epimerase: galM (EKD16_10400).
2. alpha-D-Galactose <=> alpha-D-Galactose 1-phosphate. ATP + alpha-D-Galactose <=> ADP + alpha-D-Galactose 1-phosphate (R01092, EC 2.7.1.6). Catalysed by galactokinase: galK (EKD16_03065).
3. alpha-D-Galactose 1-phosphate + UDP-glucose <=> UDP-alpha-D-galactose + D-Glucose 1-phosphate. UDP-glucose + alpha-D-Galactose 1-phosphate <=> D-Glucose 1-phosphate + UDP-alpha-D-galactose (R00955, EC 2.7.7.12). Catalysed by UDPglucose--hexose-1-phosphate uridylyltransferase: galT (EKD16_03075).
4. UDP-alpha-D-galactose <=> UDP-glucose. UDP-glucose <=> UDP-alpha-D-galactose (R00291, EC 5.1.3.2). Catalysed by UDP-glucose 4-epimerase: arnA (EKD16_01055), galE1 (EKD16_01740), galE2 (EKD16_03070).

Leucine biosynthesis, 2-oxoisovalerate => 2-oxoisocaproate (module M00432, complete in this genome)
1. 3-Methyl-2-oxobutanoic acid + Acetyl-CoA <=> alpha-Isopropylmalate. alpha-Isopropylmalate + CoA <=> Acetyl-CoA + 3-Methyl-2-oxobutanoic acid + H2O (R01213, EC 2.3.3.13). Catalysed by 2-isopropylmalate synthase: leuA1 (EKD16_05850), leuA2 (EKD16_07645).
2. alpha-Isopropylmalate => (2R,3S)-3-Isopropylmalate. alpha-Isopropylmalate <=> 2-Isopropylmaleate + H2O (R03968, EC 4.2.1.33). Catalysed by 3-isopropylmalate/(R)-2-methylmalate dehydratase large subunit: leuC (EKD16_05920); 3-isopropylmalate/(R)-2-methylmalate dehydratase small subunit: leuD (EKD16_05925). Then: (2R,3S)-3-Isopropylmalate <=> 2-Isopropylmaleate + H2O (R04001, EC 4.2.1.33). Catalysed by 3-isopropylmalate/(R)-2-methylmalate dehydratase large subunit: leuC; 3-isopropylmalate/(R)-2-methylmalate dehydratase small subunit: leuD.
3. (2R,3S)-3-Isopropylmalate <=> 4-Methyl-2-oxopentanoate. (2R,3S)-3-Isopropylmalate + NAD+ <=> (2S)-2-Isopropyl-3-oxosuccinate + NADH + H+ (R04426, EC 1.1.1.85). Catalysed by 3-isopropylmalate dehydrogenase: leuB (EKD16_05840). Then: 4-Methyl-2-oxopentanoate + CO2 <=> (2S)-2-Isopropyl-3-oxosuccinate (R01652). Non-enzymatic.

Lipoic acid biosynthesis, plants and bacteria, octanoyl-ACP => dihydrolipoyl-E2/H (module M00881, complete in this genome)
1. Octanoyl-[acp] <=> [Lipoyl-carrier protein E2]-N6-octanoyl-L-lysine. Octanoyl-[acp] + Lipoyl-carrier protein E2 <=> [Lipoyl-carrier protein E2]-N6-octanoyl-L-lysine + Acyl-carrier protein (R12427, EC 2.3.1.181). Catalysed by lipoyl(octanoyl) transferase: lipB (EKD16_09855).
2. [Lipoyl-carrier protein E2]-N6-octanoyl-L-lysine <=> Enzyme N6-(dihydrolipoyl)lysine. [Lipoyl-carrier protein E2]-N6-octanoyl-L-lysine + [Fe-S] cluster scaffold protein carrying a [4Fe-4S]2+ cluster + 2 S-Adenosyl-L-methionine + 2 Reduced [2Fe-2S] ferredoxin + 8 H+ <=> Enzyme N6-(dihydrolipoyl)lysine + [Fe-S] cluster scaffold protein + 2 Hydrogen sulfide + 4 Fe2+ + 2 L-Methionine + 2 5'-Deoxyadenosine + 2 Oxidized [2Fe-2S] ferredoxin (R12423, EC 2.8.1.8). Catalysed by lipoyl synthase: lipA (EKD16_09850).
3. From the substrate of step 1: Octanoyl-[acp] <=> [Glycine cleavage system H]-N6-octanoyl-L-lysine. Octanoyl-[acp] + Glycine cleavage system H <=> [Glycine cleavage system H]-N6-octanoyl-L-lysine + Acyl-carrier protein (R12428, EC 2.3.1.181). Catalysed by lipoyl(octanoyl) transferase: lipB.
4. [Glycine cleavage system H]-N6-octanoyl-L-lysine <=> Dihydrolipoylprotein. [Glycine cleavage system H]-N6-octanoyl-L-lysine + [Fe-S] cluster scaffold protein carrying a [4Fe-4S]2+ cluster + 2 S-Adenosyl-L-methionine + 2 Reduced [2Fe-2S] ferredoxin + 8 H+ <=> Dihydrolipoylprotein + [Fe-S] cluster scaffold protein + 2 Hydrogen sulfide + 4 Fe2+ + 2 L-Methionine + 2 5'-Deoxyadenosine + 2 Oxidized [2Fe-2S] ferredoxin (R12424, EC 2.8.1.8). Catalysed by lipoyl synthase: lipA.

Proline metabolism (module M00972, complete in this genome)
1. L-Ornithine <=> L-Glutamate 5-semialdehyde. L-Ornithine + 2-Oxoglutarate <=> L-Glutamate 5-semialdehyde + L-Glutamate (R00667, EC 2.6.1.13). Catalysed by ornithine--oxo-acid transaminase: rocD (EKD16_07040).
2. L-Glutamate 5-semialdehyde <=> (S)-1-Pyrroline-5-carboxylate. L-Glutamate 5-semialdehyde <=> (S)-1-Pyrroline-5-carboxylate + H2O (R03314). Non-enzymatic.
